One subsystem of Gut microbiome atlas model msp_0007, a genome-scale metabolic model of Bacteroides ovatus (metagenomic species pangenome msp_0007): 3 reactions.
The model file names no subsystems; reactions are grouped by the subsystem or pathway that their identifiers have in BiGG, VMH, KEGG or MetaCyc, so a group may be only a fragment of its pathway.

1. rxn07804, EC 1.-.-.-
   2 NADPH + 2 H+ + Trinitrotoluene -> H2O + 2 NADP + 4-Hydroxylamino-2,6-dinitrotoluene  (cytosol)

2. rxn07807, EC 1.-.-.-
   2 NADH + 2 H+ + Trinitrotoluene -> H2O + 2 NAD + 4-Hydroxylamino-2,6-dinitrotoluene  (cytosol)

3. rxn07832, EC 1.-.-.-
   2 NADH + 2 H+ + Trinitrotoluene <-> H2O + 2 NAD + 2-Hydroxylamino-4,6-dinitrotoluene  (cytosol)

Subsystem: Nitrotoluene degradation